A KEGG organism pathway
Organism: Cyanobacterium endosymbiont of Epithemia turgida (Prokaryotes > Bacteria > Cyanobacteriota > unclassified Cyanobacteria)
Genes are placed on KEGG's reference pathway by orthology. The organism may not use every step.

## Reaction sequence 1
1. D-Fructose 6-phosphate => D-Glucosamine 6-phosphate. L-Glutamine + D-Fructose 6-phosphate <=> L-Glutamate + D-Glucosamine 6-phosphate (R00768, EC 2.6.1.16). Catalysed by glutamine---fructose-6-phosphate transaminase (isomerizing): glmS (ETSB_1245).
2. D-Glucosamine 6-phosphate => alpha-D-Glucosamine 1-phosphate. alpha-D-Glucosamine 1-phosphate <=> D-Glucosamine 6-phosphate (R02060, EC 5.4.2.10). Catalysed by phosphoglucosamine mutase: glmM (ETSB_1156).
3. alpha-D-Glucosamine 1-phosphate => N-Acetyl-alpha-D-glucosamine 1-phosphate. Acetyl-CoA + alpha-D-Glucosamine 1-phosphate <=> CoA + N-Acetyl-alpha-D-glucosamine 1-phosphate (R05332, EC 2.3.1.157). Catalysed by bifunctional UDP-N-acetylglucosamine pyrophosphorylase / glucosamine-1-phosphate N-acetyltransferase: glmU (ETSB_1418).
4. N-Acetyl-alpha-D-glucosamine 1-phosphate => UDP-N-acetyl-alpha-D-glucosamine. UTP + N-Acetyl-alpha-D-glucosamine 1-phosphate <=> Diphosphate + UDP-N-acetyl-alpha-D-glucosamine (R00416, EC 2.7.7.23). Catalysed by bifunctional UDP-N-acetylglucosamine pyrophosphorylase / glucosamine-1-phosphate N-acetyltransferase: glmU.
5. UDP-N-acetyl-alpha-D-glucosamine => UDP-N-acetyl-3-(1-carboxyvinyl)-D-glucosamine. Phosphoenolpyruvate + UDP-N-acetyl-alpha-D-glucosamine <=> UDP-N-acetyl-3-(1-carboxyvinyl)-D-glucosamine + Orthophosphate (R00660, EC 2.5.1.7). Catalysed by UDP-N-acetylglucosamine 1-carboxyvinyltransferase: murA (ETSB_1643).
6. UDP-N-acetyl-3-(1-carboxyvinyl)-D-glucosamine => UDP-N-acetylmuramate. UDP-N-acetylmuramate + NAD+ <=> UDP-N-acetyl-3-(1-carboxyvinyl)-D-glucosamine + NADH + H+ (R03191, EC 1.3.1.98). Catalysed by UDP-N-acetylmuramate dehydrogenase: murB (ETSB_1667). Alternatively: UDP-N-acetylmuramate + NADP+ <=> UDP-N-acetyl-3-(1-carboxyvinyl)-D-glucosamine + NADPH + H+ (R03192, EC 1.3.1.98). Catalysed by UDP-N-acetylmuramate dehydrogenase: murB.

## Reaction sequence 2
1. Sedoheptulose 7-phosphate <=> D-glycero-alpha-D-manno-Heptose 7-phosphate (R09769, EC 5.3.1.28). Catalysed by D-sedoheptulose 7-phosphate isomerase: gmhA (ETSB_0822).
2. D-glycero-alpha-D-manno-Heptose 7-phosphate => D-glycero-alpha-D-manno-Heptose 1,7-bisphosphate. D-glycero-alpha-D-manno-Heptose 7-phosphate + ATP <=> D-glycero-alpha-D-manno-Heptose 1,7-bisphosphate + ADP (R09770, EC 2.7.1.168). Catalysed by D-glycero-alpha-D-manno-heptose-7-phosphate kinase: lmbP (ETSB_0016).
3. D-glycero-alpha-D-manno-Heptose 1,7-bisphosphate => D-glycero-alpha-D-manno-Heptose 1-phosphate. D-glycero-alpha-D-manno-Heptose 1,7-bisphosphate + H2O <=> D-glycero-alpha-D-manno-Heptose 1-phosphate + Orthophosphate (R09771, EC 3.1.3.83). Catalysed by D-glycero-D-manno-heptose 1,7-bisphosphate phosphatase: ETSB_0821.
4. D-glycero-alpha-D-manno-Heptose 1-phosphate => GDP-D-glycero-alpha-D-manno-heptose. D-glycero-alpha-D-manno-Heptose 1-phosphate + GTP <=> GDP-D-glycero-alpha-D-manno-heptose + Diphosphate (R09772, EC 2.7.7.71). Catalysed by D-glycero-alpha-D-manno-heptose 1-phosphate guanylyltransferase: ETSB_0017.

## Reaction sequence 3
1. alpha-D-Glucose => alpha-D-Glucose 6-phosphate. ATP + alpha-D-Glucose <=> ADP + alpha-D-Glucose 6-phosphate (R01786, EC 2.7.1.2). Catalysed by glucokinase: glk (ETSB_1912); glucokinase: ETSB_1654.
2. alpha-D-Glucose 6-phosphate => D-Glucose 1-phosphate. D-Glucose 1-phosphate <=> alpha-D-Glucose 6-phosphate (R00959, EC 5.4.2.2). Catalysed by phosphoglucomutase: pgm (ETSB_0064).
3. D-Glucose 1-phosphate => UDP-glucose. UTP + D-Glucose 1-phosphate <=> Diphosphate + UDP-glucose (R00289, EC 2.7.7.9). Catalysed by UTP---glucose-1-phosphate uridylyltransferase: ETSB_0659.

## Reaction sequence 4
1. D-Fructose 6-phosphate <=> D-Mannose 6-phosphate. D-Mannose 6-phosphate <=> D-Fructose 6-phosphate (R00772, EC 5.3.1.8). Catalysed by mannose-6-phosphate isomerase: manA1 (ETSB_0652), manA2 (ETSB_1183).
2. D-Mannose 6-phosphate <=> D-Mannose 1-phosphate (R01818, EC 5.4.2.8). Catalysed by mannose-1-phosphate guanylyltransferase / phosphomannomutase: ETSB_1136.
3. D-Mannose 1-phosphate => GDP-mannose. GTP + D-Mannose 1-phosphate <=> Diphosphate + GDP-mannose (R00885, EC 2.7.7.13). Catalysed by mannose-1-phosphate guanylyltransferase: ETSB_0659; mannose-1-phosphate guanylyltransferase: manC (ETSB_0800); mannose-1-phosphate guanylyltransferase / phosphomannomutase: ETSB_1136.

## Reaction sequence 5
1. UDP-glucose => UDP-glucuronate. UDP-glucose + H2O + 2 NAD+ <=> UDP-glucuronate + 2 NADH + 2 H+ (R00286, EC 1.1.1.22). Catalysed by UDPglucose 6-dehydrogenase: ugd (ETSB_0692).
2. UDP-glucuronate <=> UDP-D-galacturonate (R01385, EC 5.1.3.6). Catalysed by UDP-glucuronate 4-epimerase: ETSB_0365.

## Further reactions
- Sedoheptulose 7-phosphate <=> D-glycero-beta-D-manno-Heptose 7-phosphate (R05645, EC 5.3.1.28). Catalysed by D-sedoheptulose 7-phosphate isomerase: gmhA.
- D-glycero-beta-D-manno-Heptose 1,7-bisphosphate => D-glycero-beta-D-manno-Heptose 1-phosphate. D-glycero-beta-D-manno-Heptose 1,7-bisphosphate + H2O <=> D-glycero-beta-D-manno-Heptose 1-phosphate + Orthophosphate (R05647, EC 3.1.3.82). Catalysed by D-glycero-D-manno-heptose 1,7-bisphosphate phosphatase: ETSB_0821.
- 1,6-Anhydro-N-acetyl-beta-muramate => N-Acetylmuramic acid 6-phosphate. ATP + 1,6-Anhydro-N-acetyl-beta-muramate + H2O <=> ADP + N-Acetylmuramic acid 6-phosphate (R12755, EC 2.7.1.170). Catalysed by anhydro-N-acetylmuramic acid kinase: anmK (ETSB_0606).
- UDP-glucuronate => UDP-D-xylose. UDP-glucuronate <=> UDP-D-xylose + CO2 (R01384, EC 4.1.1.35). Catalysed by UDP-glucuronate decarboxylase: rfbB (ETSB_0691).
- GDP-4-dehydro-6-deoxy-D-mannose => GDP-L-fucose. GDP-L-fucose + NADP+ <=> GDP-4-dehydro-6-deoxy-D-mannose + NADPH + H+ (R05692, EC 1.1.1.271). Catalysed by GDP-L-fucose synthase: ETSB_0823.
- UDP-N-acetyl-alpha-D-glucosamine <=> UDP-N-acetyl-D-mannosamine (R00420, EC 5.1.3.14). Catalysed by UDP-N-acetylglucosamine 2-epimerase (non-hydrolysing): wecB (ETSB_0274).
- UDP-glucose <=> UDP-alpha-D-galactose (R00291, EC 5.1.3.2). Catalysed by UDP-glucose 4-epimerase: galE (ETSB_1700).
- D-Glucose 1-phosphate => ADP-glucose. ATP + D-Glucose 1-phosphate <=> Diphosphate + ADP-glucose (R00948, EC 2.7.7.27). Catalysed by glucose-1-phosphate adenylyltransferase: glgC (ETSB_0187).
- alpha-D-Glucose 6-phosphate <=> D-Fructose 6-phosphate (R13199, EC 5.3.1.9). Catalysed by glucose-6-phosphate isomerase: pgi (ETSB_0989).
- UDP-glucose => UDP-6-sulfoquinovose. UDP-glucose + Sulfite <=> UDP-6-sulfoquinovose + H2O (R05775, EC 3.13.1.1). Catalysed by UDP-sulfoquinovose synthase: sqdB (ETSB_1310).

Name of this pathway: Biosynthesis of nucleotide sugars - Cyanobacterium endosymbiont of Epithemia turgida
KEGG pathway ceo01250
Class: Pathway map

## Modules complete in this genome
- UDP-Glc biosynthesis, Glc => UDP-Glc (M00549)
- UDP-GlcNAc biosynthesis, prokaryotes, Fru-6P => UDP-GlcNAc (M00909)
- UDP-MurNAc biosynthesis, Fru-6P => UDP-MurNAc (M00995)
- GDP-DDmanHep biosynthesis, sedoheptulose-7P => GDP-DDmanHep (M01028)
- UDP-GlcA/GalA biosynthesis, UDP-Glc => UDP-GlcA => UDP-GalA (M00999)
- GDP-Man biosynthesis, Fru-6P => GDP-Man (M01000)
